# Cardiolipin Biosynthesis CL(i-12:0/i-21:0/i-12:0/i-22:0) (SMP0054095, PW055003)

Organism: Homo sapiens
Category: Disease

## Description
Cardiolipin (CL) is an important component of the inner mitochondrial membrane where it constitutes about 20% of the total lipid composition. It is essential for the optimal function of numerous enzymes that are involved in mitochondrial energy metabolism. (Wikipedia) Cardiolipin biosynthesis occurs mainly in the mitochondria, but there also exists an alternative synthesis route for CDP-diacylglycerol that takes place in the endoplasmic reticulum. This second route may supplement this pathway. All membrane-localized enzymes are coloured dark green in the image. First, dihydroxyacetone phosphate (or glycerone phosphate) from glycolysis is used by the cytosolic enzyme glycerol-3-phosphate dehydrogenase [NAD(+)] to synthesize sn-glycerol 3-phosphate. Second, the mitochondrial outer membrane enzyme glycerol-3-phosphate acyltransferase esterifies an acyl-group to the sn-1 position of sn-glycerol 3-phosphate to form 1-acyl-sn-glycerol 3-phosphate (lysophosphatidic acid or LPA). Third, the enzyme 1-acyl-sn-glycerol-3-phosphate acyltransferase converts LPA into phosphatidic acid (PA or 1,2-diacyl-sn-glycerol 3-phosphate) by esterifying an acyl-group to the sn-2 position of the glycerol backbone. PA is then transferred to the inner mitochondrial membrane to continue cardiolipin synthesis. Fourth, magnesium-dependent phosphatidate cytidylyltransferase catalyzes the conversion of PA into CDP-diacylglycerol. Fifth, CDP-diacylglycerol--glycerol-3-phosphate 3-phosphatidyltransferase synthesizes phosphatidylglycerophosphate (PGP). Sixth, phosphatidylglycerophosphatase and protein-tyrosine phosphatase dephosphorylates PGP to form phosphatidylglycerol (PG). Last, cardiolipin synthase catalyzes the synthesis of cardiolipin by transferring a phosphatidyl group from a second CDP-diacylglycerol to PG. It requires a divalent metal cation cofactor. Newly synthesized cardiolipins undergo remodeling, a process carried out by the enzyme tafazzin. A mutated tafazzin gene disrupts this post-synthetic remodeling and causes Barth syndrome (BTHS), an X-linked human disease (PMID: 16973164). BTHS patients seem to lack acyl specificity and consequently, many potential cardiolipin species can exist (PMID: 16226238).

## Reactions and transport
1. NADH + Dihydroxyacetone phosphate + Hydrogen Ion => NAD + Glycerol 3-phosphate; catalysed by Glycerol-3-phosphate dehydrogenase [NAD(+)], cytoplasmic (GPD1)
2. Isododecanoyl-CoA + Glycerol 3-phosphate => Coenzyme A + LPA(i-12:0/0:0); catalysed by Glycerol-3-phosphate acyltransferase 1, mitochondrial (GPAM)
3. LPA(i-12:0/0:0) + Isoheneicosanoyl-CoA => Coenzyme A + PA(i-12:0/i-21:0); catalysed by 1-acyl-sn-glycerol-3-phosphate acyltransferase epsilon (AGPAT5)
4. Cytidine triphosphate + PA(i-12:0/i-21:0) => CDP-DG(i-12:0/i-21:0) + Pyrophosphate; catalysed by Phosphatidate cytidylyltransferase 2 (CDS2); EC 2.7.7.41
5. CDP-DG(i-12:0/i-21:0) + Glycerol 3-phosphate => Cytidine monophosphate + PGP(i-12:0/i-21:0); catalysed by CDP-diacylglycerol--glycerol-3-phosphate 3-phosphatidyltransferase, mitochondrial (PGS1); EC 2.7.8.5
6. Water + PGP(i-12:0/i-21:0) => Phosphate + PG(i-12:0/i-21:0); catalysed by Phosphatidylglycerophosphatase and protein-tyrosine phosphatase 1 (PTPMT1)
7. CDP-DG(i-12:0/i-22:0) + PG(i-12:0/i-21:0) => Cytidine monophosphate + CL(i-12:0/i-21:0/i-12:0/i-22:0); catalysed by Cardiolipin synthase (CRLS1)

## Linked pathways
Glycolysis via Dihydroxyacetone phosphate

## Proteins
Phosphatidate cytidylyltransferase 2 (CDS2, O95674); Cardiolipin synthase (CRLS1, Q9UJA2); CDP-diacylglycerol--glycerol-3-phosphate 3-phosphatidyltransferase, mitochondrial (PGS1, Q32NB8); Glycerol-3-phosphate acyltransferase 1, mitochondrial (GPAM, Q9HCL2); Glycerol-3-phosphate dehydrogenase [NAD(+)], cytoplasmic (GPD1, P21695); Phosphatidylglycerophosphatase and protein-tyrosine phosphatase 1 (PTPMT1, Q8WUK0); 1-acyl-sn-glycerol-3-phosphate acyltransferase epsilon (AGPAT5, Q9NUQ2)

## Metabolites
CDP-DG(i-12:0/i-21:0); CDP-DG(i-12:0/i-22:0); CL(i-12:0/i-21:0/i-12:0/i-22:0); Coenzyme A; Cytidine monophosphate; Cytidine triphosphate; Dihydroxyacetone phosphate; Glycerol 3-phosphate; Hydrogen Ion; Isododecanoyl-CoA; Isoheneicosanoyl-CoA; LPA(i-12:0/0:0); NAD; NADH; PA(i-12:0/i-21:0); PG(i-12:0/i-21:0); PGP(i-12:0/i-21:0); Phosphate; Pyrophosphate; Water

## References
PMID 16678169, PMID 21173190, PMID 22409430, PMID 18238778, PMID 16460752, PMID 24549054, PMID 7772607, PMID 14702039, PMID 17974005